2-Oxocarboxylic acid metabolism - Flavobacterium capsici
KEGG pathway fcj01210
Organism: Flavobacterium capsici (Prokaryotes > Bacteria > Bacteroidota > Flavobacterium)
Projected from a reference pathway through KEGG orthologs, so not all of it need apply to this organism.
Only part of this genome's gene assignments is listed here.
Class: Pathway map

[Citrate cycle, first carbon oxidation, oxaloacetate => 2-oxoglutarate (module M00010, complete in this genome)]
Step 1: Oxaloacetate + Acetyl-CoA => Citrate. Citrate + CoA <=> Acetyl-CoA + H2O + Oxaloacetate (R00351, EC 2.3.3.1). Catalysed by citrate synthase: RN605_13000.
Step 2: Citrate => Isocitrate. Citrate <=> cis-Aconitate + H2O (R01325, EC 4.2.1.3). Catalysed by aconitate hydratase A / 2-methylisocitrate dehydratase: RN605_06930. Then: Isocitrate <=> cis-Aconitate + H2O (R01900, EC 4.2.1.3). Catalysed by aconitate hydratase A / 2-methylisocitrate dehydratase: RN605_06930. Alternatively: Citrate <=> Isocitrate (R01324, EC 4.2.1.3). Catalysed by aconitate hydratase A / 2-methylisocitrate dehydratase: RN605_06930.
Step 3: Isocitrate => 2-Oxoglutarate. Isocitrate + NADP+ <=> Oxalosuccinate + NADPH + H+ (R01899, EC 1.1.1.42). Catalysed by isocitrate dehydrogenase: RN605_00690. Then: Oxalosuccinate <=> 2-Oxoglutarate + CO2 (R00268, EC 1.1.1.42). Catalysed by isocitrate dehydrogenase: RN605_00690. Alternatively: Isocitrate + NADP+ <=> 2-Oxoglutarate + CO2 + NADPH + H+ (R00267, EC 1.1.1.42). Catalysed by isocitrate dehydrogenase: RN605_00690.

[Further reactions]
- 3-Methyl-2-oxobutanoic acid <=> L-Valine. L-Valine + 2-Oxoglutarate <=> 3-Methyl-2-oxobutanoic acid + L-Glutamate (R01214, EC 2.6.1.42). Catalysed by branched-chain amino acid aminotransferase: RN605_01535, RN605_06815, RN605_07185.
- (S)-3-Methyl-2-oxopentanoic acid <=> L-Isoleucine. L-Isoleucine + 2-Oxoglutarate <=> (S)-3-Methyl-2-oxopentanoic acid + L-Glutamate (R02199, EC 2.6.1.42). Catalysed by branched-chain amino acid aminotransferase: RN605_01535, RN605_06815, RN605_07185.
- N-Acetyl-L-glutamate 5-semialdehyde => N-Acetylornithine. N-Acetylornithine + 2-Oxoglutarate <=> N-Acetyl-L-glutamate 5-semialdehyde + L-Glutamate (R02283, EC 2.6.1.11). Catalysed by acetylornithine/N-succinyldiaminopimelate aminotransferase: RN605_05515.
- L-Aspartate => 4-Phospho-L-aspartate. ATP + L-Aspartate <=> ADP + 4-Phospho-L-aspartate (R00480, EC 2.7.2.4). Catalysed by aspartate kinase: RN605_08950.
- 4-Phospho-L-aspartate => L-Aspartate 4-semialdehyde. L-Aspartate 4-semialdehyde + Orthophosphate + NADP+ <=> 4-Phospho-L-aspartate + NADPH + H+ (R02291, EC 1.2.1.11). Catalysed by aspartate-semialdehyde dehydrogenase: RN605_09075.
- Links 2-Oxoglutarate + L-Phenylalanine and L-Glutamate + Phenylpyruvate. L-Phenylalanine + 2-Oxoglutarate <=> Phenylpyruvate + L-Glutamate (R00694, EC 2.6.1.1). Catalysed by aspartate aminotransferase: RN605_03525, RN605_07930.
- Links 2-Oxoglutarate + L-Tyrosine and L-Glutamate + 3-(4-Hydroxyphenyl)pyruvate. L-Tyrosine + 2-Oxoglutarate <=> 3-(4-Hydroxyphenyl)pyruvate + L-Glutamate (R00734, EC 2.6.1.1). Catalysed by aspartate aminotransferase: RN605_03525, RN605_07930.
- 2-Oxoglutarate => Succinyl-CoA. 2-Oxoglutarate + CoA + NAD+ <=> Succinyl-CoA + CO2 + NADH + H+ (R08549, EC 1.2.1.105). Catalysed by 2-oxoglutarate dehydrogenase E1 component: RN605_11210; dihydrolipoyl dehydrogenase: lpdA (RN605_03920), lpdA (RN605_06285); 2-oxoglutarate dehydrogenase E2 component (dihydrolipoamide succinyltransferase): RN605_06365, RN605_07190, odhB (RN605_11215).
- 2-Oxoadipate => Glutaryl-CoA. 2-Oxoadipate + CoA + NAD+ <=> Glutaryl-CoA + CO2 + NADH + H+ (R01933, EC 1.2.1.-). Catalysed by dihydrolipoyl dehydrogenase: lpdA; 2-oxoglutarate dehydrogenase E2 component (dihydrolipoamide succinyltransferase): RN605_06365, RN605_07190, odhB.
- Pyruvate => Acetyl-CoA. Pyruvate + CoA + NAD+ <=> Acetyl-CoA + CO2 + NADH + H+ (R00209, EC 1.2.1.104). Catalysed by pyruvate dehydrogenase E1 component subunit alpha: pdhA (RN605_12355); pyruvate dehydrogenase E1 component subunit beta: RN605_11995; dihydrolipoyl dehydrogenase: lpdA; pyruvate dehydrogenase E2 component (dihydrolipoyllysine-residue acetyltransferase): RN605_12360.
- 3-Methyl-2-oxobutanoic acid => 2-Methylpropanoyl-CoA. 3-Methyl-2-oxobutanoic acid + CoA + NAD+ <=> 2-Methylpropanoyl-CoA + CO2 + NADH + H+ (R01210, EC 1.2.1.25). Catalysed by dihydrolipoyl dehydrogenase: lpdA; 2-oxoisovalerate dehydrogenase E1 component: RN605_01185, RN605_07180.
- 2-Oxobutanoate <=> (S)-2-Aminobutanoate. (S)-2-Aminobutanoate + 2-Oxoglutarate <=> 2-Oxobutanoate + L-Glutamate (R10991, EC 2.6.1.42). Catalysed by branched-chain amino acid aminotransferase: RN605_01535, RN605_06815, RN605_07185.
- (S)-3-Methyl-2-oxopentanoic acid => (S)-2-Methylbutanoyl-CoA. (S)-3-Methyl-2-oxopentanoic acid + CoA + NAD+ <=> (S)-2-Methylbutanoyl-CoA + CO2 + NADH + H+ (R03171, EC 1.2.1.25). Catalysed by dihydrolipoyl dehydrogenase: lpdA; 2-oxoisovalerate dehydrogenase E1 component: RN605_01185, RN605_07180.
- Oxaloacetate <=> L-Aspartate. L-Aspartate + 2-Oxoglutarate <=> Oxaloacetate + L-Glutamate (R00355, EC 2.6.1.1). Catalysed by aspartate aminotransferase: RN605_03525, RN605_07930.
- 4-Methyl-2-oxopentanoate <=> L-Leucine. L-Leucine + 2-Oxoglutarate <=> 4-Methyl-2-oxopentanoate + L-Glutamate (R01090, EC 2.6.1.42). Catalysed by branched-chain amino acid aminotransferase: RN605_01535, RN605_06815, RN605_07185.
- 4-Methyl-2-oxopentanoate => 3-Methylbutanoyl-CoA. 4-Methyl-2-oxopentanoate + CoA + NAD+ <=> 3-Methylbutanoyl-CoA + CO2 + NADH + H+ (R01651, EC 1.2.1.25). Catalysed by dihydrolipoyl dehydrogenase: lpdA; 2-oxoisovalerate dehydrogenase E1 component: RN605_01185, RN605_07180.
- Links 2-Oxo-5-methylthiopentanoic acid and Homomethionine. 2-Oxo-5-methylthiopentanoic acid + L-Amino acid <=> Homomethionine + 2-Oxo acid (R08622, EC 2.6.1.-). Catalysed by branched-chain amino acid aminotransferase: RN605_01535, RN605_06815, RN605_07185.
- Links 2-Oxo-6-methylthiohexanoic acid and Dihomomethionine. 2-Oxo-6-methylthiohexanoic acid + L-Amino acid <=> Dihomomethionine + 2-Oxo acid (R08626, EC 2.6.1.-). Catalysed by branched-chain amino acid aminotransferase: RN605_01535, RN605_06815, RN605_07185.

[Modules complete in this genome]
- Citrate cycle, first carbon oxidation, oxaloacetate => 2-oxoglutarate (M00010)
- Citrate cycle, second carbon oxidation, 2-oxoglutarate => oxaloacetate (M00011)
- Pyruvate oxidation, pyruvate => acetyl-CoA (M00307)
